One subsystem of Path2Models BMID000000140700, a genome-scale metabolic model of Burkholderia pseudomallei (strain K96243): 14 reactions and 24 genes.
The model assigns no subsystems; reactions are grouped by the KEGG pathway of their KEGG reaction, so a group may be only a fragment of its pathway. Arrows are two-way because the pipeline did not curate directions.

1. UDP-N-acetylmuramoyl-L-alanyl-D-glutamyl-meso-2,6-diaminoheptanedioate:D-alanyl-D-alanine ligase(ADP-forming), EC 6.3.2.10, 6.3.2.15
   H(+) + UDP-N-acetylmuramoyl-L-alanyl-D-glutamyl-6-carboxy-L-lysyl-D-alanyl-D-alanine + ADP + phosphate <=> UDP-N-acetylmuramoyl-L-alanyl-D-gamma-glutamyl-meso-2,6-diaminoheptanedioate(4-) + ATP + D-alanyl-D-alanine  (intracellular)
   Genes: BPSL3029 or MetaCyc_GJNI_3109_MONOMER

2. D-alanine:D-alanine ligase (ADP-forming), EC 6.3.2.4
   H(+) + D-alanyl-D-alanine + ADP + phosphate <=> 2 D-alanine zwitterion + ATP  (intracellular)
   Genes: BPSL3023 or MetaCyc_GJNI_3103_MONOMER

3. UDP-N-acetylmuramoyl-L-alanyl-D-glutamyl-L-lysine:alanyl-D-alanine ligase (ADP-forming), EC 6.3.2.10
   H(+) + ADP + UDP-N-acetyl-alpha-D-muramoyl-L-alanyl-gamma-D-glutamyl-L-lysyl-D-alanyl-D-alanine + phosphate <=> ATP + D-alanyl-D-alanine + UDP-N-acetylmuramoyl-L-alanyl-D-gamma-glutamyl-L-lysine(3-)  (intracellular)
   Genes: BPSL3029

4. UDP-N-acetylmuramoyl-L-alanyl-D-glutamate:(L)-meso-2,6-diaminoheptanedioate gamma-ligase (ADP-forming), EC 6.3.2.13
   H(+) + UDP-N-acetylmuramoyl-L-alanyl-D-gamma-glutamyl-meso-2,6-diaminoheptanedioate(4-) + ADP + phosphate <=> ATP + meso-2,6-diaminopimelic acid dizwitterion + UDP-N-acetylmuramoyl-L-alanyl-D-glutamate(4-)  (intracellular)
   Genes: BPSL3030 or MetaCyc_GJNI_3110_MONOMER

5. UDP-N-acetylmuramoyl-L-alanine:D-glutamate ligase(ADP-forming), EC 6.3.2.9
   H(+) + ADP + phosphate + UDP-N-acetylmuramoyl-L-alanyl-D-glutamate(4-) <=> UDP-N-acetylmuramoyl-L-alaninate(3-) + ATP + D-glutamate  (intracellular)
   Genes: BPSL3027 or MetaCyc_GJNI_3107_MONOMER

6. UDP-N-acetylmuramate:L-alanine ligase (ADP-forming), EC 6.3.2.8
   H(+) + UDP-N-acetylmuramoyl-L-alaninate(3-) + ADP + phosphate <=> ATP + L-alanine zwitterion + UDP-N-acetyl-alpha-D-muramate  (intracellular)
   Genes: BPSL3024 or MetaCyc_GJNI_3104_MONOMER

7. UDP-N-acetylmuramate:NADP+ oxidoreductase, EC 1.1.1.158
   H(+) + NADH(2-) + UDP-N-acetyl-3-O-(1-carboxylatovinyl)-alpha-D-glucosamine <=> UDP-N-acetyl-alpha-D-muramate + NAD(+)  (intracellular)
   Genes: BPSL0868

8. UDP-N-acetylmuramate:NADP+ oxidoreductase, EC 1.1.1.158
   H(+) + UDP-N-acetyl-3-O-(1-carboxylatovinyl)-alpha-D-glucosamine + NADPH <=> NADP(+) + UDP-N-acetyl-alpha-D-muramate  (intracellular)
   Genes: BPSL0868 or MetaCyc_GJNI_882_MONOMER

9. undecaprenyl-diphosphate phosphohydrolase, EC 3.6.1.27
   H2O + Undecaprenyl diphosphate <=> H(+) + ditrans,octacis-undecaprenyl phosphate + phosphate  (intracellular)
   Genes: BPSL1383 or BPSL2643 or MetaCyc_GJNI_1416_MONOMER or MetaCyc_GJNI_2716_MONOMER

10. UDPMurAc(oyl-L-Ala-D-gamma-Glu-L-Lys-D-Ala-D-Ala):undecaprenyl-phosphate phospho-N-acetylmuramoyl-pentapeptide-transferase, EC 2.7.8.13
   undecaprenyldiphosphonato-N-acetylmuramoyl-L-alanyl-D-gamma-glutamyl-L-lysyl-D-alanyl-D-alanine + UMP(2-) <=> UDP-N-acetyl-alpha-D-muramoyl-L-alanyl-gamma-D-glutamyl-L-lysyl-D-alanyl-D-alanine + ditrans,octacis-undecaprenyl phosphate  (intracellular)
   Genes: BPSL3028

11. UDP-N-acetylmuramoyl-L-alanyl-gamma-D-glutamyl-meso-2,6-diaminopimeloyl-D-alanyl-D-alanine:undecaprenyl-phosphate phospho-N-acetylmuramoyl-pentapeptide-transferase, EC 2.7.8.13
   UDP-N-acetylmuramoyl-L-alanyl-D-glutamyl-6-carboxy-L-lysyl-D-alanyl-D-alanine + ditrans,octacis-undecaprenyl phosphate <=> N-acetylmuramoyl-L-alanyl-D-glutamyl-meso-2,6-diaminopimelyl-D-alanyl-D-alanine-diphosphoundecaprenol + UMP(2-)  (intracellular)
   Genes: BPSL3028 or MetaCyc_GJNI_3108_MONOMER

12. UDP-N-acetyl-D-glucosamine:undecaprenyl-diphospho-N-acetylmuramoyl-L-alanyl-gamma-D-glutamyl-meso-2,6-diaminopimeloyl-D-alanyl-D-alanine 4-beta-N-acetylglucosaminlytransferase, EC 2.4.1.227
   H(+) + N-acetylmuramoyl-L-alanyl-D-glutamyl-meso-2,6-diaminopimelyl-D-alanyl-D-alanine-diphosphoundecaprenyl-N-acetylglucosamine + UDP <=> N-acetylmuramoyl-L-alanyl-D-glutamyl-meso-2,6-diaminopimelyl-D-alanyl-D-alanine-diphosphoundecaprenol + UDP-N-acetyl-alpha-D-glucosamine(2-)  (intracellular)
   Genes: BPSL3025 or MetaCyc_GJNI_3105_MONOMER

13. Phosphoenolpyruvate:UDP-N-acetyl-D-glucosamine 1-carboxyvinyl-transferase, EC 2.5.1.7
   UDP-N-acetyl-alpha-D-glucosamine(2-) + phosphoenolpyruvate <=> UDP-N-acetyl-3-O-(1-carboxylatovinyl)-alpha-D-glucosamine + phosphate  (intracellular)
   Genes: BPSL3141 or BPSS0984 or MetaCyc_GJNI_4539_MONOMER or MetaCyc_GJNI_3225_MONOMER

14. UDP-N-acetyl-D-glucosamine:N-acetyl-alpha-D-muramyl(oyl-L-Ala-gamma-D-Glu-L-Lys-D-Ala-D-Ala)-diphosphoundecaprenol 4-beta-N-acetylglucosaminlytransferase, EC 2.4.1.227
   H(+) + undecaprenyldiphosphonato-N-acetyl-(N-acetylglucosaminyl)muramoyl-L-alanyl-gamma-D-glutamyl-L-lysyl-D-alanyl-D-alanine + UDP <=> undecaprenyldiphosphonato-N-acetylmuramoyl-L-alanyl-D-gamma-glutamyl-L-lysyl-D-alanyl-D-alanine + UDP-N-acetyl-alpha-D-glucosamine(2-)  (intracellular)
   Genes: BPSL3025 or MetaCyc_GJNI_3105_MONOMER

Genes: BPSL3029, MetaCyc_GJNI_3109_MONOMER, BPSL3030, MetaCyc_GJNI_3110_MONOMER, BPSL3024, MetaCyc_GJNI_3104_MONOMER, BPSL3027, MetaCyc_GJNI_3107_MONOMER, BPSL3023, MetaCyc_GJNI_3103_MONOMER, BPSL3141, BPSS0984, MetaCyc_GJNI_4539_MONOMER, MetaCyc_GJNI_3225_MONOMER, BPSL0868, MetaCyc_GJNI_882_MONOMER, BPSL1383, BPSL2643, MetaCyc_GJNI_1416_MONOMER, MetaCyc_GJNI_2716_MONOMER, BPSL3025, MetaCyc_GJNI_3105_MONOMER, BPSL3028, MetaCyc_GJNI_3108_MONOMER

Subsystem: Peptidoglycan biosynthesis